One subsystem of Microcystis_aeruginosa_PCC_9809_net_KBase_model (jackmeersman/ComputationalBiologyResearch), a genome-scale metabolic model of Microcystis aeruginosa PCC 9809: 7 reactions and 6 genes.
The model file names no subsystems; reactions are grouped by the subsystem or pathway that their identifiers have in BiGG, VMH, KEGG or MetaCyc, so a group may be only a fragment of its pathway.

1. LL-2,6-Diaminoheptanedioate 2-epimerase, EC 5.1.1.7
   LL-2,6-Diaminopimelate <-> meso-2,6-Diaminopimelate  (cytosol_0)
   Genes: kb|g.24956.CDS.1587

2. UDP N acetylmuramoyl L alanyl D glutamate L meso 2 6 diaminoheptanedioate gamma ligase ADP forming, EC 6.3.2.13
   ATP + meso-2,6-Diaminopimelate + UDP-N-acetylmuramoyl-L-alanyl-D-glutamate -> ADP + Phosphate + H+ + UDP-N-acetylmuramoyl-L-alanyl-D-gamma-glutamyl-meso-2-6-diaminopimelate  (cytosol_0)
   Genes: kb|g.24956.CDS.324

3. UDP N acetylmuramoyl L alanyl D glutamyl meso 2 6 diaminoheptanedioate D alanyl D alanine ligaseADP forming, EC 6.3.2.10, 6.3.2.15
   ATP + Ala-Ala + UDP-N-acetylmuramoyl-L-alanyl-D-gamma-glutamyl-meso-2-6-diaminopimelate -> ADP + Phosphate + H+ + UDP-N-acetylmuramoyl-L-alanyl-D-glutamyl-6-carboxy-L-lysyl-D-alanyl- D-alanine  (cytosol_0)
   Genes: kb|g.24956.CDS.1094

4. meso 2 6 diaminoheptanedioate carboxy lyase L lysine forming, EC 4.1.1.20
   H+ + meso-2,6-Diaminopimelate -> CO2 + L-Lysine  (cytosol_0)
   Genes: kb|g.24956.CDS.5238

5. rxn03012, EC 3.5.99.-
   L-2-Amino-6-oxopimelate -> H2O + H+ + tetrahydrodipicolinate  (cytosol_0)
   Genes: unknown gene

6. Acetyl-CoA:L-2,3,4,5-tetrahydrodipicolinate N2-acetyltransferase, EC 2.3.1.89
   H2O + Acetyl-CoA + tetrahydrodipicolinate <-> CoA + L-2-Acetamido-6-oxopimelate  (cytosol_0)
   Genes: kb|g.24956.CDS.1901

7. LL-2,6-diaminoheptanedioate:2-oxoglutarate aminotransferase, EC 2.6.1.83
   2-Oxoglutarate + LL-2,6-Diaminopimelate -> H2O + L-Glutamate + H+ + tetrahydrodipicolinate  (cytosol_0)
   Genes: kb|g.24956.CDS.3396

Genes: kb|g.24956.CDS.1901, kb|g.24956.CDS.1587, kb|g.24956.CDS.324, kb|g.24956.CDS.5238, kb|g.24956.CDS.3396, kb|g.24956.CDS.1094

Subsystem: Lysine biosynthesis